One subsystem of Path2Models BMID000000140238, a genome-scale metabolic model of Edwardsiella ictaluri (strain 93-146): 3 reactions and 5 genes.
The model assigns no subsystems; reactions are grouped by the KEGG pathway of their KEGG reaction, so a group may be only a fragment of its pathway. Arrows are two-way because the pipeline did not curate directions.

1. phosphoenolpyruvate 2,3-phosphonomutase, EC 5.4.2.9
   H(+) + phosphoenolpyruvate ⇌ 3-phosphonatopyruvate  (intracellular)
   Genes: NT01EI_2703 or MetaCyc_GCMY_2679_MONOMER

2. 3-phosphonopyruvate carboxy-lyase, EC 4.1.1.82
   H(+) + CO(2) + phosphonoacetaldehyde ⇌ 2 H(+) + 3-phosphonatopyruvate  (intracellular)
   Genes: NT01EI_2702 or MetaCyc_GCMY_2678_MONOMER

3. Phosphonoacetate phosphonohydrolase, EC 3.11.1.2
   H2O + hydrogen phosphonatoacetate(2-) ⇌ H(+) + acetate + phosphate  (intracellular)
   Genes: NT01EI_2877

Genes: NT01EI_2703, MetaCyc_GCMY_2679_MONOMER, NT01EI_2702, MetaCyc_GCMY_2678_MONOMER, NT01EI_2877

Subsystem: Phosphonate and phosphinate metabolism